Gut microbiome atlas model msp_0457: genome-scale metabolic model of Faecalibacterium prausnitzii 9 (metagenomic species pangenome msp_0457)
An automatically built model of a metagenomic species pangenome from the Human Gut Microbiome Atlas. It has no gene rules.

The model has 1527 reactions, 1518 metabolites and 0 genes. Metabolites by compartment: cytosol 1368, boundary 149, extracellularC 1.
The model file names no subsystems; reactions are grouped by the subsystem or pathway that their identifiers have in BiGG, VMH, KEGG or MetaCyc, so a group may be only a fragment of its pathway.

Subsystems (reactions, genes):
- Reactions with no subsystem: 432, 0
- Transport: 160, 0
- Exchange and demand reactions: 140, 0
- Purine metabolism: 57, 0
- Pyrimidine metabolism: 50, 0
- Fatty acid biosynthesis: 37, 0
- Porphyrin and chlorophyll metabolism: 36, 0
- Cysteine and methionine metabolism: 25, 0
- Glycolysis / Gluconeogenesis: 24, 0
- Galactose metabolism: 21, 0
- Arginine and proline metabolism: 20, 0
- Glycine, serine and threonine metabolism: 18, 0
- Aminoacyl-tRNA biosynthesis: 18, 0
- Starch and sucrose metabolism: 17, 0
- Terpenoid backbone biosynthesis: 16, 0
- Amino sugar and nucleotide sugar metabolism: 15, 0
- Nicotinate and nicotinamide metabolism: 15, 0
- Phenylalanine, tyrosine and tryptophan biosynthesis: 15, 0
- Alanine, aspartate and glutamate metabolism: 14, 0
- Pentose and glucuronate interconversions: 14, 0
- Lysine biosynthesis: 14, 0
- Pentose phosphate pathway: 14, 0
- Pantothenate and CoA biosynthesis: 13, 0
- Valine, leucine and isoleucine biosynthesis: 12, 0
- Glycerolipid metabolism: 11, 0
- One carbon pool by folate: 11, 0
- Histidine metabolism: 11, 0
- Pyruvate metabolism: 10, 0
- Propanoate metabolism: 10, 0
- Thiamine metabolism: 10, 0
- Glycerophospholipid metabolism: 10, 0
- Drug metabolism - other enzymes: 10, 0
- Glyoxylate and dicarboxylate metabolism: 9, 0
- Phenylpropanoid biosynthesis: 8, 0
- Primary bile acid biosynthesis: 8, 0
- Steroid hormone biosynthesis: 8, 0
- Peptidoglycan biosynthesis: 8, 0
- Nitrogen metabolism: 7, 0
- Streptomycin biosynthesis: 7, 0
- Phenylalanine metabolism: 7, 0
- Ubiquinone and other terpenoid-quinone biosynthesis: 7, 0
- Cyanoamino acid metabolism: 7, 0
- Fatty Acid Degradation: 6, 0
- Citrate cycle (TCA cycle): 6, 0
- Butanoate metabolism: 6, 0
- Ascorbate and aldarate metabolism: 6, 0
- Vitamin B6 metabolism: 5, 0
- Fructose and mannose metabolism: 5, 0
- Sphingolipid metabolism: 5, 0
- Chloroalkane and chloroalkene degradation: 5, 0
- Chlorocyclohexane and chlorobenzene degradation: 5, 0
- Riboflavin metabolism: 4, 0
- Glutathione metabolism: 4, 0
- Methane metabolism: 4, 0
- Folate biosynthesis: 4, 0
- Valine, leucine and isoleucine degradation: 4, 0
- Aminobenzoate degradation: 4, 0
- Selenocompound metabolism: 4, 0
- Taurine and hypotaurine metabolism: 3, 0
- D-Glutamine and D-glutamate metabolism: 3, 0
- D-Alanine metabolism: 3, 0
- Sulfur metabolism: 3, 0
- Biotin metabolism: 3, 0
- Inositol phosphate metabolism: 3, 0
- C5-Branched dibasic acid metabolism: 3, 0
- alpha-Linolenic acid metabolism: 3, 0
- Nitrotoluene degradation: 3, 0
- Carbon fixation pathways in prokaryotes: 2, 0
- Synthesis and degradation of ketone bodies: 2, 0
- Lysine degradation: 2, 0
- beta-Alanine metabolism: 2, 0
- Carbon fixation in photosynthetic organisms: 2, 0
- L-idonate degradation: 2, 0
- Benzoate degradation: 2, 0
- Naphthalene degradation: 2, 0
- glycine betaine biosynthesis IV (from glycine): 2, 0
- (aminomethyl)phosphonate degradation: 1, 0
- pyruvate fermentation to acetate and lactate I: 1, 0
- glucose and glucose-1-phosphate degradation: 1, 0
- S-methyl-5-thio-alpha-D-ribose 1-phosphate degradation II: 1, 0
- beta-alanine biosynthesis II: 1, 0
- Fatty acid elongation: 1, 0
- succinoglycan biosynthesis: 1, 0
- sedoheptulose bisphosphate bypass: 1, 0
- L-lysine biosynthesis I: 1, 0
- superpathway of pentose and pentitol degradation: 1, 0
- methylglyoxal degradation VI: 1, 0
- Tryptophan metabolism: 1, 0
- superpathway of seleno-compound metabolism: 1, 0
- Caprolactam degradation: 1, 0
- arachidonate metabolites biosynthesis: 1, 0
- 4-hydroxymandelate degradation: 1, 0
- D-Arginine and D-ornithine metabolism: 1, 0
- lactose degradation II: 1, 0
- Tyrosine metabolism: 1, 0
- poly(ribitol phosphate) wall teichoic acid biosynthesis I (B. subtilis): 1, 0
- acetyl-CoA fermentation to butanoate II: 1, 0
- Lipopolysaccharide biosynthesis: 1, 0
- Butirosin and neomycin biosynthesis: 1, 0
- Isoflavonoid biosynthesis: 1, 0
- Biosynthesis of ansamycins: 1, 0
- Biosynthesis of vancomycin group antibiotics: 1, 0
- Metabolism of xenobiotics by cytochrome P450: 1, 0
- oxalate degradation II: 1, 0
- long-chain fatty acid activation: 1, 0
- N-Glycan biosynthesis: 1, 0
- S-adenosyl-L-methionine cycle I: 1, 0
- Ether lipid metabolism: 1, 0
- Glycosphingolipid biosynthesis - ganglio series: 1, 0
- Penicillin and cephalosporin biosynthesis: 1, 0
- UREA CYCLE: 1, 0
- vancomycin resistance I: 1, 0
- Biosynthesis of unsaturated fatty acids: 1, 0
- Styrene degradation: 1, 0
- Geraniol degradation: 1, 0
- superpathway of fatty acid biosynthesis II (plant): 1, 0
- superpathway of branched chain amino acid biosynthesis: 1, 0
- superpathway of phospholipid biosynthesis I (bacteria): 1, 0
- Flavone and flavonol biosynthesis: 1, 0
- Arachidonic acid metabolism: 1, 0
- Phosphonate and phosphinate metabolism: 1, 0
- sulfide oxidation III (persulfide dioxygenase): 1, 0
- ketogluconate metabolism: 1, 0
- ATP biosynthesis: 1, 0
- L-leucine degradation I: 1, 0

Biomass reaction Biomass_Bacteria: 54.613 H2O + 59.98 ATP + 0.001787 NAD + 4.5e-05 NADH + 0.000335 NADPH + 0.000112 NADP + 0.000168 CoA + 0.01128 NH3 + 0.000223 FAD + 0.000223 Pyridoxal phosphate + 0.000223 S-Adenosyl-L-methionine + 0.000279 Acetyl-CoA + 0.2557 L-Glutamate + 0.000223 Heme + 0.003008 Mn2+ + 0.5953 Glycine + 0.003008 Zn2+ + 0.4991 L-Alanine + 0.2091 GTP + 0.3334 L-Lysine + 0.2342 L-Aspartate + 0.000223 GSH + 0.00376 Sulfate + 0.2874 L-Arginine + 0.1298 CTP + 0.2557 L-Glutamine + 0.2097 L-Serine + 0.000223 TPP + 0.003008 Cu2+ + 0.1493 L-Methionine + 0.1401 UTP + 0.004512 Ca2+ + 0.05523 L-Tryptophan + 0.18 L-Phenylalanine + 0.134 L-Tyrosine + 3.1e-05 Malonyl-CoA + 9.8e-05 Succinyl-CoA + 0.08899 L-Cysteine + 0.000223 Tetrahydrofolate + 0.004512 Cl- + 0.4378 L-Leucine + 0.02481 dATP + 0.03327 Putrescine + 0.0921 L-Histidine + 0.000223 5-10-Methylenetetrahydrofolate + 0.2148 L-Proline + 0.2342 L-Asparagine + 0.003008 Co2+ + 0.4119 L-Valine + 0.2465 L-Threonine + 0.000223 10-Formyltetrahydrofolate + 0.000223 Chorismate + 0.000223 Riboflavin + 0.02561 dGTP + 0.007519 Mg + 0.006744 Spermidine + 0.2823 L-Isoleucine + 0.000223 5-Methyltetrahydrofolate + 0.02561 dCTP + 0.02481 TTP + 0.000223 Siroheme + 5.5e-05 Bactoprenyl diphosphate + 0.006767 Fe2+ + 0.006767 fe3 + 0.001345 two linked disacharide tripeptide murein units (uncrosslinked, middle of chain) + 0.000605 two disacharide linked murein units, tripeptide crosslinked tetrapeptide (A2pm->D-ala) (middle of chain) + 0.005381 two linked disacharide tetrapeptide murein units (uncrosslinked, middle of chain) + 0.005448 two disacharide linked murein units, tetrapeptide corsslinked tetrapeptide (A2pm->D-ala) (middle of chain) + 0.000673 three disacharide linked murein units (tetrapeptide crosslinked tetrapeptide (A2pm->D-ala) & tetrapeptide corsslinked tetrapeptide (A2pm->D-ala)) (middle of chain) => 59.81 ADP + 58.8062 Phosphate + 0.7498 PPi + 59.81 H+ + Biomass